463025.4 (emmamglass/ProbioticsAndWomensHealth): Biotin metabolism
Organism: Bordetella bronchialis
7 reactions and 14 genes.
The model file names no subsystems; reactions are grouped by the subsystem or pathway that their identifiers have in BiGG, VMH, KEGG or MetaCyc, so a group may be only a fragment of its pathway.
The model names genes by KEGG entries, such as bbro:BAU06_21580. These are probably homologs, not this organism's own genes.

1. 6-Carboxyhexanoyl-Coa:L-Alanine C-Carboxyhexanoyltransferase (Decarboxylating), EC 2.3.1.47
   L-Alanine + Pimeloyl-CoA + H+ <=> 8-Amino-7-oxononanoate + CoA + CO2  (cytosol)
   Genes: bbro:BAU06_21580

2. 7,8-diaminonanoate transaminase, EC 2.6.1.62
   S-Adenosyl-L-methionine + 8-Amino-7-oxononanoate <=> 7-8-Diaminononanoate + S-Adenosyl-4-methylthio-2-oxobutanoate  (cytosol)
   Genes: ctm:Cabther_A2241 or bbro:BAU06_21575

3. 7,8-Diaminononanoate:carbon-dioxide cyclo-ligase, EC 6.3.3.3
   ATP + CO2 + 7-8-Diaminononanoate => Dethiobiotin + ADP + Phosphate + 3 H+  (cytosol)
   Genes: sgl:SG1466 or bbro:BAU06_21585

4. S-Adenosyl-L-Methionine:Malonyl-Coa O-Methyltransferase, EC 2.1.1.197
   S-Adenosyl-L-methionine + Malonyl-CoA <=> Malonyl-CoA methyl ester + S-Adenosyl-homocysteine  (cytosol)
   Genes: dca:Desca_0057 or bbro:BAU06_24030 or mgy:MGMSRv2__0929 or mff:MFFC18_50120 or ebs:ECTOBSL9_0536

5. Pimelyl-[Acyl-Carrier Protein] Methyl Ester Hydrolase, EC 3.1.1.85
   O-[S-(6-methoxycarbonylhexanoyl)pantetheine-4'-phosphoryl]-L-serine(1-) residue + H2O <=> 7-Hydroxy-7-oxoheptanoyl-[acyl-carrier protein] + Methanol  (cytosol)
   Genes: gsu:GSU2628 or gme:Gmet_0843

6. Biotin:CoA ligase (AMP-forming), EC 6.2.1.11, 6.3.4.10, 6.3.4.11
   BIOT + ATP => Biotinyl-5-AMP + PPi  (cytosol)
   Genes: bbro:BAU06_24670 or wci:WS105_0555

7. Biotinyl-5'-AMP:apo-[carboxylase] ligase (AMP-forming), EC 6.3.4.10, 6.3.4.11, 6.3.4.15
   Apo-[carboxylase] + Biotinyl-5-AMP <=> AMP + 2 H+ + Holo-[carboxylase]  (cytosol)
   Genes: bbro:BAU06_24670 or wci:WS105_0555